Fatty acid metabolism - Frankliniella occidentalis (western flower thrips)
KEGG pathway foc01212
Organism: Frankliniella occidentalis (western flower thrips) (Eukaryotes > Animals > Insects > other Insecta)
Projected from a reference pathway through KEGG orthologs, so not all of it need apply to this organism.
Class: Pathway map

Fatty acid biosynthesis, elongation (module M00083, complete in this genome)
1. Acetyl-[acyl-carrier protein] + Malonyl-[acyl-carrier protein] => Acetoacetyl-[acp]. Acetyl-[acyl-carrier protein] + Malonyl-[acyl-carrier protein] <=> Acetoacetyl-[acp] + CO2 + Acyl-carrier protein (R04355, EC 2.3.1.179, 2.3.1.85). Catalysed by fatty acid synthase, animal type: 113202264, 113202279, 113207792, 113208063, 113210546, 113210547, 113210548, 113210549, 113210550, 113213144, 113213186, 113214773, 113217410, 127751615; 3-oxoacyl-[acyl-carrier-protein] synthase II: 113210256.
2. Acetoacetyl-[acp] => (3R)-3-Hydroxybutanoyl-[acyl-carrier protein]. (3R)-3-Hydroxybutanoyl-[acyl-carrier protein] + NADP+ <=> Acetoacetyl-[acp] + NADPH + H+ (R04533, EC 2.3.1.85). Catalysed by fatty acid synthase, animal type: 113202264, 113202279, 113207792, 113208063, 113210546, 113210547, 113210548, 113210549, 113210550, 113213144, 113213186, 113214773, 113217410, 127751615.
3. (3R)-3-Hydroxybutanoyl-[acyl-carrier protein] => But-2-enoyl-[acyl-carrier protein]. (3R)-3-Hydroxybutanoyl-[acyl-carrier protein] <=> But-2-enoyl-[acyl-carrier protein] + H2O (R04428, EC 2.3.1.85). Catalysed by fatty acid synthase, animal type: 113202264, 113202279, 113207792, 113208063, 113210546, 113210547, 113210548, 113210549, 113210550, 113213144, 113213186, 113214773, 113217410, 127751615.
4. But-2-enoyl-[acyl-carrier protein] => Butyryl-[acp]. Butyryl-[acp] + NADP+ <=> But-2-enoyl-[acyl-carrier protein] + NADPH + H+ (R04430, EC 2.3.1.85, 1.3.1.-). Catalysed by fatty acid synthase, animal type: 113202264, 113202279, 113207792, 113208063, 113210546, 113210547, 113210548, 113210549, 113210550, 113213144, 113213186, 113214773, 113217410, 127751615; mitochondrial enoyl-[acyl-carrier protein] reductase / trans-2-enoyl-CoA reductase: 113202792.
5. Butyryl-[acp] + Malonyl-[acyl-carrier protein] => 3-Oxohexanoyl-[acp]. Butyryl-[acp] + Malonyl-[acyl-carrier protein] <=> 3-Oxohexanoyl-[acp] + CO2 + Acyl-carrier protein (R04952, EC 2.3.1.179, 2.3.1.85). Catalysed by fatty acid synthase, animal type: 113202264, 113202279, 113207792, 113208063, 113210546, 113210547, 113210548, 113210549, 113210550, 113213144, 113213186, 113214773, 113217410, 127751615; 3-oxoacyl-[acyl-carrier-protein] synthase II: 113210256.
6. 3-Oxohexanoyl-[acp] => (3R)-3-Hydroxyhexanoyl-[acyl-carrier protein]. (3R)-3-Hydroxyhexanoyl-[acyl-carrier protein] + NADP+ <=> 3-Oxohexanoyl-[acp] + NADPH + H+ (R04953, EC 2.3.1.85). Catalysed by fatty acid synthase, animal type: 113202264, 113202279, 113207792, 113208063, 113210546, 113210547, 113210548, 113210549, 113210550, 113213144, 113213186, 113214773, 113217410, 127751615.
7. (3R)-3-Hydroxyhexanoyl-[acyl-carrier protein] => trans-Hex-2-enoyl-[acp]. (3R)-3-Hydroxyhexanoyl-[acyl-carrier protein] <=> trans-Hex-2-enoyl-[acp] + H2O (R04954, EC 2.3.1.85). Catalysed by fatty acid synthase, animal type: 113202264, 113202279, 113207792, 113208063, 113210546, 113210547, 113210548, 113210549, 113210550, 113213144, 113213186, 113214773, 113217410, 127751615.
8. trans-Hex-2-enoyl-[acp] => Hexanoyl-[acp]. Hexanoyl-[acp] + NADP+ <=> trans-Hex-2-enoyl-[acp] + NADPH + H+ (R04956, EC 2.3.1.85, 1.3.1.-). Catalysed by fatty acid synthase, animal type: 113202264, 113202279, 113207792, 113208063, 113210546, 113210547, 113210548, 113210549, 113210550, 113213144, 113213186, 113214773, 113217410, 127751615; mitochondrial enoyl-[acyl-carrier protein] reductase / trans-2-enoyl-CoA reductase: 113202792.
9. Hexanoyl-[acp] + Malonyl-[acyl-carrier protein] => 3-Oxooctanoyl-[acp]. Hexanoyl-[acp] + Malonyl-[acyl-carrier protein] <=> 3-Oxooctanoyl-[acp] + CO2 + Acyl-carrier protein (R04957, EC 2.3.1.179, 2.3.1.85). Catalysed by fatty acid synthase, animal type: 113202264, 113202279, 113207792, 113208063, 113210546, 113210547, 113210548, 113210549, 113210550, 113213144, 113213186, 113214773, 113217410, 127751615; 3-oxoacyl-[acyl-carrier-protein] synthase II: 113210256.
10. 3-Oxooctanoyl-[acp] => (3R)-3-Hydroxyoctanoyl-[acyl-carrier protein]. (3R)-3-Hydroxyoctanoyl-[acyl-carrier protein] + NADP+ <=> 3-Oxooctanoyl-[acp] + NADPH + H+ (R04536, EC 2.3.1.85). Catalysed by fatty acid synthase, animal type: 113202264, 113202279, 113207792, 113208063, 113210546, 113210547, 113210548, 113210549, 113210550, 113213144, 113213186, 113214773, 113217410, 127751615.
11. (3R)-3-Hydroxyoctanoyl-[acyl-carrier protein] => trans-Oct-2-enoyl-[acp]. (3R)-3-Hydroxyoctanoyl-[acyl-carrier protein] <=> trans-Oct-2-enoyl-[acp] + H2O (R04537, EC 2.3.1.85). Catalysed by fatty acid synthase, animal type: 113202264, 113202279, 113207792, 113208063, 113210546, 113210547, 113210548, 113210549, 113210550, 113213144, 113213186, 113214773, 113217410, 127751615.
12. trans-Oct-2-enoyl-[acp] => Octanoyl-[acp]. Octanoyl-[acp] + NADP+ <=> trans-Oct-2-enoyl-[acp] + NADPH + H+ (R04959, EC 2.3.1.85, 1.3.1.-). Catalysed by fatty acid synthase, animal type: 113202264, 113202279, 113207792, 113208063, 113210546, 113210547, 113210548, 113210549, 113210550, 113213144, 113213186, 113214773, 113217410, 127751615; mitochondrial enoyl-[acyl-carrier protein] reductase / trans-2-enoyl-CoA reductase: 113202792.
13. Octanoyl-[acp] + Malonyl-[acyl-carrier protein] => 3-Oxodecanoyl-[acp]. Octanoyl-[acp] + Malonyl-[acyl-carrier protein] <=> 3-Oxodecanoyl-[acp] + CO2 + Acyl-carrier protein (R04960, EC 2.3.1.179, 2.3.1.85). Catalysed by fatty acid synthase, animal type: 113202264, 113202279, 113207792, 113208063, 113210546, 113210547, 113210548, 113210549, 113210550, 113213144, 113213186, 113214773, 113217410, 127751615; 3-oxoacyl-[acyl-carrier-protein] synthase II: 113210256.
14. 3-Oxodecanoyl-[acp] => (3R)-3-Hydroxydecanoyl-[acyl-carrier protein]. (3R)-3-Hydroxydecanoyl-[acyl-carrier protein] + NADP+ <=> 3-Oxodecanoyl-[acp] + NADPH (R04534, EC 2.3.1.85). Catalysed by fatty acid synthase, animal type: 113202264, 113202279, 113207792, 113208063, 113210546, 113210547, 113210548, 113210549, 113210550, 113213144, 113213186, 113214773, 113217410, 127751615.
15. (3R)-3-Hydroxydecanoyl-[acyl-carrier protein] => trans-Dec-2-enoyl-[acp]. (3R)-3-Hydroxydecanoyl-[acyl-carrier protein] <=> trans-Dec-2-enoyl-[acp] + H2O (R04535, EC 2.3.1.85). Catalysed by fatty acid synthase, animal type: 113202264, 113202279, 113207792, 113208063, 113210546, 113210547, 113210548, 113210549, 113210550, 113213144, 113213186, 113214773, 113217410, 127751615.
16. trans-Dec-2-enoyl-[acp] => Decanoyl-[acp]. Decanoyl-[acp] + NADP+ <=> trans-Dec-2-enoyl-[acp] + NADPH + H+ (R04962, EC 2.3.1.85, 1.3.1.-). Catalysed by fatty acid synthase, animal type: 113202264, 113202279, 113207792, 113208063, 113210546, 113210547, 113210548, 113210549, 113210550, 113213144, 113213186, 113214773, 113217410, 127751615; mitochondrial enoyl-[acyl-carrier protein] reductase / trans-2-enoyl-CoA reductase: 113202792.
17. Decanoyl-[acp] + Malonyl-[acyl-carrier protein] => 3-Oxododecanoyl-[acp]. Decanoyl-[acp] + Malonyl-[acyl-carrier protein] <=> 3-Oxododecanoyl-[acp] + CO2 + Acyl-carrier protein (R04963, EC 2.3.1.179, 2.3.1.85). Catalysed by fatty acid synthase, animal type: 113202264, 113202279, 113207792, 113208063, 113210546, 113210547, 113210548, 113210549, 113210550, 113213144, 113213186, 113214773, 113217410, 127751615; 3-oxoacyl-[acyl-carrier-protein] synthase II: 113210256.
18. 3-Oxododecanoyl-[acp] => (3R)-3-Hydroxydodecanoyl-[acyl-carrier protein]. (3R)-3-Hydroxydodecanoyl-[acyl-carrier protein] + NADP+ <=> 3-Oxododecanoyl-[acp] + NADPH + H+ (R04964, EC 2.3.1.85). Catalysed by fatty acid synthase, animal type: 113202264, 113202279, 113207792, 113208063, 113210546, 113210547, 113210548, 113210549, 113210550, 113213144, 113213186, 113214773, 113217410, 127751615.
19. (3R)-3-Hydroxydodecanoyl-[acyl-carrier protein] => trans-Dodec-2-enoyl-[acp]. (3R)-3-Hydroxydodecanoyl-[acyl-carrier protein] <=> trans-Dodec-2-enoyl-[acp] + H2O (R04965, EC 2.3.1.85). Catalysed by fatty acid synthase, animal type: 113202264, 113202279, 113207792, 113208063, 113210546, 113210547, 113210548, 113210549, 113210550, 113213144, 113213186, 113214773, 113217410, 127751615.
20. trans-Dodec-2-enoyl-[acp] => Dodecanoyl-[acyl-carrier protein]. Dodecanoyl-[acyl-carrier protein] + NADP+ <=> trans-Dodec-2-enoyl-[acp] + NADPH + H+ (R04725, EC 2.3.1.85, 1.3.1.-). Catalysed by fatty acid synthase, animal type: 113202264, 113202279, 113207792, 113208063, 113210546, 113210547, 113210548, 113210549, 113210550, 113213144, 113213186, 113214773, 113217410, 127751615; mitochondrial enoyl-[acyl-carrier protein] reductase / trans-2-enoyl-CoA reductase: 113202792.
21. Dodecanoyl-[acyl-carrier protein] + Malonyl-[acyl-carrier protein] => 3-Oxotetradecanoyl-[acp]. Dodecanoyl-[acyl-carrier protein] + Malonyl-[acyl-carrier protein] <=> 3-Oxotetradecanoyl-[acp] + CO2 + Acyl-carrier protein (R04726, EC 2.3.1.179, 2.3.1.85). Catalysed by fatty acid synthase, animal type: 113202264, 113202279, 113207792, 113208063, 113210546, 113210547, 113210548, 113210549, 113210550, 113213144, 113213186, 113214773, 113217410, 127751615; 3-oxoacyl-[acyl-carrier-protein] synthase II: 113210256.
22. 3-Oxotetradecanoyl-[acp] => (3R)-3-Hydroxytetradecanoyl-[acyl-carrier protein]. (3R)-3-Hydroxytetradecanoyl-[acyl-carrier protein] + NADP+ <=> 3-Oxotetradecanoyl-[acp] + NADPH + H+ (R04566, EC 2.3.1.85). Catalysed by fatty acid synthase, animal type: 113202264, 113202279, 113207792, 113208063, 113210546, 113210547, 113210548, 113210549, 113210550, 113213144, 113213186, 113214773, 113217410, 127751615.
23. (3R)-3-Hydroxytetradecanoyl-[acyl-carrier protein] => trans-Tetradec-2-enoyl-[acp]. (3R)-3-Hydroxytetradecanoyl-[acyl-carrier protein] <=> trans-Tetradec-2-enoyl-[acp] + H2O (R04568, EC 2.3.1.85). Catalysed by fatty acid synthase, animal type: 113202264, 113202279, 113207792, 113208063, 113210546, 113210547, 113210548, 113210549, 113210550, 113213144, 113213186, 113214773, 113217410, 127751615.
24. trans-Tetradec-2-enoyl-[acp] => Tetradecanoyl-[acp]. Tetradecanoyl-[acp] + NADP+ <=> trans-Tetradec-2-enoyl-[acp] + NADPH + H+ (R04967, EC 2.3.1.85, 1.3.1.-). Catalysed by fatty acid synthase, animal type: 113202264, 113202279, 113207792, 113208063, 113210546, 113210547, 113210548, 113210549, 113210550, 113213144, 113213186, 113214773, 113217410, 127751615; mitochondrial enoyl-[acyl-carrier protein] reductase / trans-2-enoyl-CoA reductase: 113202792.
25. Tetradecanoyl-[acp] + Malonyl-[acyl-carrier protein] => 3-Oxohexadecanoyl-[acp]. Tetradecanoyl-[acp] + Malonyl-[acyl-carrier protein] <=> 3-Oxohexadecanoyl-[acp] + CO2 + Acyl-carrier protein (R04968, EC 2.3.1.179, 2.3.1.85). Catalysed by fatty acid synthase, animal type: 113202264, 113202279, 113207792, 113208063, 113210546, 113210547, 113210548, 113210549, 113210550, 113213144, 113213186, 113214773, 113217410, 127751615; 3-oxoacyl-[acyl-carrier-protein] synthase II: 113210256.
26. 3-Oxohexadecanoyl-[acp] => (3R)-3-Hydroxypalmitoyl-[acyl-carrier protein]. (3R)-3-Hydroxypalmitoyl-[acyl-carrier protein] + NADP+ <=> 3-Oxohexadecanoyl-[acp] + NADPH + H+ (R04543, EC 2.3.1.85). Catalysed by fatty acid synthase, animal type: 113202264, 113202279, 113207792, 113208063, 113210546, 113210547, 113210548, 113210549, 113210550, 113213144, 113213186, 113214773, 113217410, 127751615.
27. (3R)-3-Hydroxypalmitoyl-[acyl-carrier protein] => trans-Hexadec-2-enoyl-[acp]. (3R)-3-Hydroxypalmitoyl-[acyl-carrier protein] <=> trans-Hexadec-2-enoyl-[acp] + H2O (R04544, EC 2.3.1.85). Catalysed by fatty acid synthase, animal type: 113202264, 113202279, 113207792, 113208063, 113210546, 113210547, 113210548, 113210549, 113210550, 113213144, 113213186, 113214773, 113217410, 127751615.
28. trans-Hexadec-2-enoyl-[acp] => Hexadecanoyl-[acp]. Hexadecanoyl-[acp] + NADP+ <=> trans-Hexadec-2-enoyl-[acp] + NADPH + H+ (R04970, EC 2.3.1.85, 1.3.1.-). Catalysed by fatty acid synthase, animal type: 113202264, 113202279, 113207792, 113208063, 113210546, 113210547, 113210548, 113210549, 113210550, 113213144, 113213186, 113214773, 113217410, 127751615; mitochondrial enoyl-[acyl-carrier protein] reductase / trans-2-enoyl-CoA reductase: 113202792.

beta-Oxidation (module M00087, complete in this genome)
1. Palmitoyl-CoA => trans-Hexadec-2-enoyl-CoA. Palmitoyl-CoA + FAD <=> trans-Hexadec-2-enoyl-CoA + FADH2 (R01279, EC 1.3.3.6, 1.3.8.7, 1.3.8.9). Catalysed by acyl-CoA oxidase: 113204836, 113206674, 113209657; acyl-CoA dehydrogenase: Mcad (113208598); very long chain acyl-CoA dehydrogenase: Acadvl (113203933).
2. trans-Hexadec-2-enoyl-CoA <=> (S)-3-Hydroxyhexadecanoyl-CoA. (S)-3-Hydroxyhexadecanoyl-CoA <=> trans-Hexadec-2-enoyl-CoA + H2O (R04738, EC 4.2.1.17). Catalysed by enoyl-CoA hydratase: Echs1 (113205409); enoyl-CoA hydratase / long-chain 3-hydroxyacyl-CoA dehydrogenase: Mtpalpha (113206808).
3. (S)-3-Hydroxyhexadecanoyl-CoA <=> 3-Oxopalmitoyl-CoA. (S)-3-Hydroxyhexadecanoyl-CoA + NAD+ <=> 3-Oxopalmitoyl-CoA + NADH + H+ (R04737, EC 1.1.1.211, 1.1.1.35). Catalysed by 3-hydroxyacyl-CoA dehydrogenase: 113217276; enoyl-CoA hydratase / long-chain 3-hydroxyacyl-CoA dehydrogenase: Mtpalpha.
4. 3-Oxopalmitoyl-CoA <=> Tetradecanoyl-CoA + Acetyl-CoA. Tetradecanoyl-CoA + Acetyl-CoA <=> CoA + 3-Oxopalmitoyl-CoA (R03991, EC 2.3.1.16). Catalysed by acetyl-CoA acyltransferase 2: yip2 (113207220); acetyl-CoA acyltransferase: Mtpbeta (113203672).
5. Tetradecanoyl-CoA => trans-Tetradec-2-enoyl-CoA. Tetradecanoyl-CoA + FAD <=> trans-Tetradec-2-enoyl-CoA + FADH2 (R03990, EC 1.3.3.6, 1.3.8.7, 1.3.8.9). Catalysed by acyl-CoA oxidase: 113204836, 113206674, 113209657; acyl-CoA dehydrogenase: Mcad; very long chain acyl-CoA dehydrogenase: Acadvl.
6. trans-Tetradec-2-enoyl-CoA <=> (S)-3-Hydroxytetradecanoyl-CoA. (S)-3-Hydroxytetradecanoyl-CoA <=> trans-Tetradec-2-enoyl-CoA + H2O (R04740, EC 4.2.1.17). Catalysed by enoyl-CoA hydratase: Echs1; enoyl-CoA hydratase / long-chain 3-hydroxyacyl-CoA dehydrogenase: Mtpalpha.
7. (S)-3-Hydroxytetradecanoyl-CoA <=> 3-Oxotetradecanoyl-CoA. (S)-3-Hydroxytetradecanoyl-CoA + NAD+ <=> 3-Oxotetradecanoyl-CoA + NADH (R04739, EC 1.1.1.211, 1.1.1.35). Catalysed by 3-hydroxyacyl-CoA dehydrogenase: 113217276; enoyl-CoA hydratase / long-chain 3-hydroxyacyl-CoA dehydrogenase: Mtpalpha.
8. 3-Oxotetradecanoyl-CoA <=> Lauroyl-CoA + Acetyl-CoA. Lauroyl-CoA + Acetyl-CoA <=> CoA + 3-Oxotetradecanoyl-CoA (R03858, EC 2.3.1.16). Catalysed by acetyl-CoA acyltransferase 2: yip2; acetyl-CoA acyltransferase: Mtpbeta.
9. Lauroyl-CoA => 2-trans-Dodecenoyl-CoA. Lauroyl-CoA + FAD <=> 2-trans-Dodecenoyl-CoA + FADH2 (R03857, EC 1.3.3.6, 1.3.8.7). Catalysed by acyl-CoA oxidase: 113204836, 113206674, 113209657; acyl-CoA dehydrogenase: Mcad.
10. 2-trans-Dodecenoyl-CoA <=> (S)-3-Hydroxydodecanoyl-CoA. (S)-3-Hydroxydodecanoyl-CoA <=> 2-trans-Dodecenoyl-CoA + H2O (R04170, EC 4.2.1.17). Catalysed by enoyl-CoA hydratase: Echs1; enoyl-CoA hydratase / long-chain 3-hydroxyacyl-CoA dehydrogenase: Mtpalpha.
11. (S)-3-Hydroxydodecanoyl-CoA <=> 3-Oxododecanoyl-CoA. (S)-3-Hydroxydodecanoyl-CoA + NAD+ <=> 3-Oxododecanoyl-CoA + NADH + H+ (R04741, EC 1.1.1.211, 1.1.1.35). Catalysed by 3-hydroxyacyl-CoA dehydrogenase: 113217276; enoyl-CoA hydratase / long-chain 3-hydroxyacyl-CoA dehydrogenase: Mtpalpha.
12. 3-Oxododecanoyl-CoA <=> Decanoyl-CoA + Acetyl-CoA. Decanoyl-CoA + Acetyl-CoA <=> CoA + 3-Oxododecanoyl-CoA (R04742, EC 2.3.1.16). Catalysed by acetyl-CoA acyltransferase 2: yip2; acetyl-CoA acyltransferase: Mtpbeta.
13. Decanoyl-CoA => trans-Dec-2-enoyl-CoA. Decanoyl-CoA + FAD <=> trans-Dec-2-enoyl-CoA + FADH2 (R04754, EC 1.3.3.6, 1.3.8.7). Catalysed by acyl-CoA oxidase: 113204836, 113206674, 113209657; acyl-CoA dehydrogenase: Mcad.
14. trans-Dec-2-enoyl-CoA <=> (S)-Hydroxydecanoyl-CoA. (S)-Hydroxydecanoyl-CoA <=> trans-Dec-2-enoyl-CoA + H2O (R04744, EC 4.2.1.17). Catalysed by enoyl-CoA hydratase: Echs1; enoyl-CoA hydratase / long-chain 3-hydroxyacyl-CoA dehydrogenase: Mtpalpha.
15. (S)-Hydroxydecanoyl-CoA <=> 3-Oxodecanoyl-CoA. (S)-Hydroxydecanoyl-CoA + NAD+ <=> 3-Oxodecanoyl-CoA + NADH + H+ (R04743, EC 1.1.1.211, 1.1.1.35). Catalysed by 3-hydroxyacyl-CoA dehydrogenase: 113217276; enoyl-CoA hydratase / long-chain 3-hydroxyacyl-CoA dehydrogenase: Mtpalpha.
16. 3-Oxodecanoyl-CoA <=> Octanoyl-CoA + Acetyl-CoA. Octanoyl-CoA + Acetyl-CoA <=> CoA + 3-Oxodecanoyl-CoA (R03778, EC 2.3.1.16). Catalysed by acetyl-CoA acyltransferase 2: yip2; acetyl-CoA acyltransferase: Mtpbeta.
17. Octanoyl-CoA => trans-Oct-2-enoyl-CoA. Octanoyl-CoA + FAD <=> trans-Oct-2-enoyl-CoA + FADH2 (R03777, EC 1.3.3.6, 1.3.8.7). Catalysed by acyl-CoA oxidase: 113204836, 113206674, 113209657; acyl-CoA dehydrogenase: Mcad.
18. trans-Oct-2-enoyl-CoA <=> (S)-3-Hydroxyoctanoyl-CoA. (S)-3-Hydroxyoctanoyl-CoA <=> trans-Oct-2-enoyl-CoA + H2O (R04746, EC 4.2.1.17). Catalysed by enoyl-CoA hydratase: Echs1; enoyl-CoA hydratase / long-chain 3-hydroxyacyl-CoA dehydrogenase: Mtpalpha.
19. (S)-3-Hydroxyoctanoyl-CoA <=> 3-Oxooctanoyl-CoA. (S)-3-Hydroxyoctanoyl-CoA + NAD+ <=> 3-Oxooctanoyl-CoA + NADH + H+ (R04745, EC 1.1.1.211, 1.1.1.35). Catalysed by 3-hydroxyacyl-CoA dehydrogenase: 113217276; enoyl-CoA hydratase / long-chain 3-hydroxyacyl-CoA dehydrogenase: Mtpalpha.
20. 3-Oxooctanoyl-CoA <=> Hexanoyl-CoA + Acetyl-CoA. Hexanoyl-CoA + Acetyl-CoA <=> CoA + 3-Oxooctanoyl-CoA (R04747, EC 2.3.1.16). Catalysed by acetyl-CoA acyltransferase 2: yip2; acetyl-CoA acyltransferase: Mtpbeta.
21. Hexanoyl-CoA => trans-Hex-2-enoyl-CoA. Hexanoyl-CoA + FAD <=> trans-Hex-2-enoyl-CoA + FADH2 (R04751, EC 1.3.3.6, 1.3.8.1, 1.3.8.7). Catalysed by acyl-CoA oxidase: 113204836, 113206674, 113209657; butyryl-CoA dehydrogenase: 113209539, 127749530; acyl-CoA dehydrogenase: Mcad.
22. trans-Hex-2-enoyl-CoA <=> (S)-Hydroxyhexanoyl-CoA. (S)-Hydroxyhexanoyl-CoA <=> trans-Hex-2-enoyl-CoA + H2O (R04749, EC 4.2.1.17). Catalysed by enoyl-CoA hydratase: Echs1; enoyl-CoA hydratase / long-chain 3-hydroxyacyl-CoA dehydrogenase: Mtpalpha.
23. (S)-Hydroxyhexanoyl-CoA <=> 3-Oxohexanoyl-CoA. (S)-Hydroxyhexanoyl-CoA + NAD+ <=> 3-Oxohexanoyl-CoA + NADH + H+ (R04748, EC 1.1.1.211, 1.1.1.35). Catalysed by 3-hydroxyacyl-CoA dehydrogenase: 113217276; enoyl-CoA hydratase / long-chain 3-hydroxyacyl-CoA dehydrogenase: Mtpalpha.
24. 3-Oxohexanoyl-CoA <=> Butanoyl-CoA + Acetyl-CoA. Acetyl-CoA + Butanoyl-CoA <=> CoA + 3-Oxohexanoyl-CoA (R01177, EC 2.3.1.16, 2.3.1.9). Catalysed by acetyl-CoA C-acetyltransferase: 113203954, 113210204, Acat1 (113211280); acetyl-CoA acyltransferase 2: yip2; acetyl-CoA acyltransferase: Mtpbeta.
25. Butanoyl-CoA <=> Crotonoyl-CoA. Butanoyl-CoA + FAD <=> FADH2 + Crotonoyl-CoA (R01175, EC 1.3.3.6, 1.3.8.1, 1.3.8.7). Catalysed by acyl-CoA oxidase: 113204836, 113206674, 113209657; butyryl-CoA dehydrogenase: 113209539, 127749530; acyl-CoA dehydrogenase: Mcad.
26. Crotonoyl-CoA <=> (S)-3-Hydroxybutanoyl-CoA. (S)-3-Hydroxybutanoyl-CoA <=> Crotonoyl-CoA + H2O (R03026, EC 4.2.1.17). Catalysed by enoyl-CoA hydratase: Echs1; enoyl-CoA hydratase / long-chain 3-hydroxyacyl-CoA dehydrogenase: Mtpalpha.
27. (S)-3-Hydroxybutanoyl-CoA <=> Acetoacetyl-CoA. (S)-3-Hydroxybutanoyl-CoA + NAD+ <=> Acetoacetyl-CoA + NADH + H+ (R01975, EC 1.1.1.35). Catalysed by 3-hydroxyacyl-CoA dehydrogenase: 113217276.
28. Acetoacetyl-CoA <=> Acetyl-CoA. 2 Acetyl-CoA <=> CoA + Acetoacetyl-CoA (R00238, EC 2.3.1.16, 2.3.1.9). Catalysed by acetyl-CoA C-acetyltransferase: 113203954, 113210204, Acat1; acetyl-CoA acyltransferase 2: yip2; acetyl-CoA acyltransferase: Mtpbeta.

Fatty acid elongation in mitochondria (module M00085, complete in this genome)
1. Acyl-CoA + Acetyl-CoA => 3-Oxoacyl-CoA. Acyl-CoA + Acetyl-CoA <=> CoA + 3-Oxoacyl-CoA (R00391, EC 2.3.1.16). Catalysed by acetyl-CoA acyltransferase 2: yip2; acetyl-CoA acyltransferase: Mtpbeta.
2. 3-Oxoacyl-CoA => (3S)-3-Hydroxyacyl-CoA. (3S)-3-Hydroxyacyl-CoA + NAD+ <=> 3-Oxoacyl-CoA + NADH + H+ (R01778, EC 1.1.1.211, 1.1.1.35). Catalysed by 3-hydroxyacyl-CoA dehydrogenase: 113217276; enoyl-CoA hydratase / long-chain 3-hydroxyacyl-CoA dehydrogenase: Mtpalpha.
3. (3S)-3-Hydroxyacyl-CoA => trans-2,3-Dehydroacyl-CoA. (3S)-3-Hydroxyacyl-CoA <=> trans-2,3-Dehydroacyl-CoA + H2O (R02685, EC 4.2.1.17). Catalysed by enoyl-CoA hydratase: Echs1; enoyl-CoA hydratase / long-chain 3-hydroxyacyl-CoA dehydrogenase: Mtpalpha.
4. trans-2,3-Dehydroacyl-CoA => Acyl-CoA. Acyl-CoA + NADP+ <=> trans-2,3-Dehydroacyl-CoA + NADPH + H+ (R07162, EC 1.3.1.38). Catalysed by mitochondrial enoyl-[acyl-carrier protein] reductase / trans-2-enoyl-CoA reductase: 113202792.
5. From the substrate of step 1: Butanoyl-CoA + Acetyl-CoA <=> 3-Oxohexanoyl-CoA. Reaction R01177 (113203954, 113210204, Acat1, yip2, Mtpbeta), as in step 24 of module M00087.
6. 3-Oxohexanoyl-CoA <=> (S)-Hydroxyhexanoyl-CoA. Reaction R04748 (113217276, Mtpalpha), as in step 23 of module M00087.
7. (S)-Hydroxyhexanoyl-CoA <=> trans-Hex-2-enoyl-CoA. Reaction R04749 (Echs1, Mtpalpha), as in step 22 of module M00087.
8. trans-Hex-2-enoyl-CoA => Hexanoyl-CoA. trans-Hex-2-enoyl-CoA + NADPH + H+ <=> Hexanoyl-CoA + NADP+ (R06985, EC 1.3.1.38). Catalysed by mitochondrial enoyl-[acyl-carrier protein] reductase / trans-2-enoyl-CoA reductase: 113202792.
9. Hexanoyl-CoA + Acetyl-CoA <=> 3-Oxooctanoyl-CoA. Reaction R04747 (yip2, Mtpbeta), as in step 20 of module M00087.
10. 3-Oxooctanoyl-CoA <=> (S)-3-Hydroxyoctanoyl-CoA. Reaction R04745 (113217276, Mtpalpha), as in step 19 of module M00087.
11. (S)-3-Hydroxyoctanoyl-CoA <=> trans-Oct-2-enoyl-CoA. Reaction R04746 (Echs1, Mtpalpha), as in step 18 of module M00087.
12. trans-Oct-2-enoyl-CoA => Octanoyl-CoA. Octanoyl-CoA + NADP+ <=> trans-Oct-2-enoyl-CoA + NADPH + H+ (R03776, EC 1.3.1.38). Catalysed by mitochondrial enoyl-[acyl-carrier protein] reductase / trans-2-enoyl-CoA reductase: 113202792.
13. Octanoyl-CoA + Acetyl-CoA <=> 3-Oxodecanoyl-CoA. Reaction R03778 (yip2, Mtpbeta), as in step 16 of module M00087.
14. 3-Oxodecanoyl-CoA <=> (S)-Hydroxydecanoyl-CoA. Reaction R04743 (113217276, Mtpalpha), as in step 15 of module M00087.
15. (S)-Hydroxydecanoyl-CoA <=> trans-Dec-2-enoyl-CoA. Reaction R04744 (Echs1, Mtpalpha), as in step 14 of module M00087.
16. trans-Dec-2-enoyl-CoA => Decanoyl-CoA. Decanoyl-CoA + NADP+ <=> trans-Dec-2-enoyl-CoA + NADPH + H+ (R04753, EC 1.3.1.38). Catalysed by mitochondrial enoyl-[acyl-carrier protein] reductase / trans-2-enoyl-CoA reductase: 113202792.
17. Decanoyl-CoA + Acetyl-CoA <=> 3-Oxododecanoyl-CoA. Reaction R04742 (yip2, Mtpbeta), as in step 12 of module M00087.
18. 3-Oxododecanoyl-CoA <=> (S)-3-Hydroxydodecanoyl-CoA. Reaction R04741 (113217276, Mtpalpha), as in step 11 of module M00087.
19. (S)-3-Hydroxydodecanoyl-CoA <=> 2-trans-Dodecenoyl-CoA. Reaction R04170 (Echs1, Mtpalpha), as in step 10 of module M00087.
20. 2-trans-Dodecenoyl-CoA => Lauroyl-CoA. Lauroyl-CoA + NADP+ <=> 2-trans-Dodecenoyl-CoA + NADPH + H+ (R03856, EC 1.3.1.38). Catalysed by mitochondrial enoyl-[acyl-carrier protein] reductase / trans-2-enoyl-CoA reductase: 113202792.
21. Lauroyl-CoA + Acetyl-CoA <=> 3-Oxotetradecanoyl-CoA. Reaction R03858 (yip2, Mtpbeta), as in step 8 of module M00087.
22. 3-Oxotetradecanoyl-CoA <=> (S)-3-Hydroxytetradecanoyl-CoA. Reaction R04739 (113217276, Mtpalpha), as in step 7 of module M00087.
23. (S)-3-Hydroxytetradecanoyl-CoA <=> trans-Tetradec-2-enoyl-CoA. Reaction R04740 (Echs1, Mtpalpha), as in step 6 of module M00087.
24. trans-Tetradec-2-enoyl-CoA => Tetradecanoyl-CoA. Tetradecanoyl-CoA + NADP+ <=> trans-Tetradec-2-enoyl-CoA + NADPH + H+ (R03989, EC 1.3.1.38). Catalysed by mitochondrial enoyl-[acyl-carrier protein] reductase / trans-2-enoyl-CoA reductase: 113202792.
25. Tetradecanoyl-CoA + Acetyl-CoA <=> 3-Oxopalmitoyl-CoA. Reaction R03991 (yip2, Mtpbeta), as in step 4 of module M00087.
26. 3-Oxopalmitoyl-CoA <=> (S)-3-Hydroxyhexadecanoyl-CoA. Reaction R04737 (113217276, Mtpalpha), as in step 3 of module M00087.
27. (S)-3-Hydroxyhexadecanoyl-CoA <=> trans-Hexadec-2-enoyl-CoA. Reaction R04738 (Echs1, Mtpalpha), as in step 2 of module M00087.
28. trans-Hexadec-2-enoyl-CoA => Palmitoyl-CoA. Palmitoyl-CoA + NADP+ <=> trans-Hexadec-2-enoyl-CoA + NADPH + H+ (R01278, EC 1.3.1.38). Catalysed by mitochondrial enoyl-[acyl-carrier protein] reductase / trans-2-enoyl-CoA reductase: 113202792.

beta-Oxidation, peroxisome, VLCFA (module M00861, complete in this genome)
1. (6Z,9Z,12Z,15Z,18Z,21Z)-Tetracosahexaenoyl-CoA => (2E,6Z,9Z,12Z,15Z,18Z,21Z)-Tetracosaheptaenoyl-CoA. (6Z,9Z,12Z,15Z,18Z,21Z)-Tetracosahexaenoyl-CoA + Oxygen <=> (2E,6Z,9Z,12Z,15Z,18Z,21Z)-Tetracosaheptaenoyl-CoA + Hydrogen peroxide (R07934, EC 1.3.3.6). Catalysed by acyl-CoA oxidase: 113204836, 113206674, 113209657.
2. (2E,6Z,9Z,12Z,15Z,18Z,21Z)-Tetracosaheptaenoyl-CoA => (3R,6Z,9Z,12Z,15Z,18Z,21Z)-3-Hydroxytetracosahexaenoyl-CoA. (3R,6Z,9Z,12Z,15Z,18Z,21Z)-3-Hydroxytetracosahexaenoyl-CoA <=> (2E,6Z,9Z,12Z,15Z,18Z,21Z)-Tetracosaheptaenoyl-CoA + H2O (R07935, EC 4.2.1.119). Catalysed by (3R)-3-hydroxyacyl-CoA dehydrogenase / 3a,7a,12a-trihydroxy-5b-cholest-24-enoyl-CoA hydratase / enoyl-CoA hydratase 2: Mfe2 (113212460).
3. (3R,6Z,9Z,12Z,15Z,18Z,21Z)-3-Hydroxytetracosahexaenoyl-CoA => (6Z,9Z,12Z,15Z,18Z,21Z)-3-Oxotetracosahexaenoyl-CoA. (3R,6Z,9Z,12Z,15Z,18Z,21Z)-3-Hydroxytetracosahexaenoyl-CoA + NAD+ <=> (6Z,9Z,12Z,15Z,18Z,21Z)-3-Oxotetracosahexaenoyl-CoA + NADH + H+ (R07936, EC 1.1.1.-). Catalysed by (3R)-3-hydroxyacyl-CoA dehydrogenase / 3a,7a,12a-trihydroxy-5b-cholest-24-enoyl-CoA hydratase / enoyl-CoA hydratase 2: Mfe2.
4. (6Z,9Z,12Z,15Z,18Z,21Z)-3-Oxotetracosahexaenoyl-CoA => (4Z,7Z,10Z,13Z,16Z,19Z)-Docosahexaenoyl-CoA. (4Z,7Z,10Z,13Z,16Z,19Z)-Docosahexaenoyl-CoA + Acetyl-CoA <=> CoA + (6Z,9Z,12Z,15Z,18Z,21Z)-3-Oxotetracosahexaenoyl-CoA (R07937, EC 2.3.1.176). Catalysed by sterol carrier protein 2: ScpX (113212065).
5. New starting compound: (6Z,9Z,12Z,15Z,18Z)-Tetracosapentaenoyl-CoA => (2E,6Z,9Z,12Z,15Z,18Z)-Tetracosahexaenoyl-CoA. (6Z,9Z,12Z,15Z,18Z)-Tetracosapentaenoyl-CoA + Oxygen <=> (2E,6Z,9Z,12Z,15Z,18Z)-Tetracosahexaenoyl-CoA + Hydrogen peroxide (R07950, EC 1.3.3.6). Catalysed by acyl-CoA oxidase: 113204836, 113206674, 113209657.
6. (2E,6Z,9Z,12Z,15Z,18Z)-Tetracosahexaenoyl-CoA => (3R,6Z,9Z,12Z,15Z,18Z)-3-Hydroxytetracosapentaenoyl-CoA. (3R,6Z,9Z,12Z,15Z,18Z)-3-Hydroxytetracosapentaenoyl-CoA <=> (2E,6Z,9Z,12Z,15Z,18Z)-Tetracosahexaenoyl-CoA + H2O (R07951, EC 4.2.1.119). Catalysed by (3R)-3-hydroxyacyl-CoA dehydrogenase / 3a,7a,12a-trihydroxy-5b-cholest-24-enoyl-CoA hydratase / enoyl-CoA hydratase 2: Mfe2.
7. (3R,6Z,9Z,12Z,15Z,18Z)-3-Hydroxytetracosapentaenoyl-CoA => (6Z,9Z,12Z,15Z,18Z)-3-Oxotetracosapentaenoyl-CoA. (3R,6Z,9Z,12Z,15Z,18Z)-3-Hydroxytetracosapentaenoyl-CoA + NAD+ <=> (6Z,9Z,12Z,15Z,18Z)-3-Oxotetracosapentaenoyl-CoA + NADH + H+ (R07952, EC 1.1.1.-). Catalysed by (3R)-3-hydroxyacyl-CoA dehydrogenase / 3a,7a,12a-trihydroxy-5b-cholest-24-enoyl-CoA hydratase / enoyl-CoA hydratase 2: Mfe2.
8. (6Z,9Z,12Z,15Z,18Z)-3-Oxotetracosapentaenoyl-CoA => (4Z,7Z,10Z,13Z,16Z)-Docosapentaenoyl-CoA. (4Z,7Z,10Z,13Z,16Z)-Docosapentaenoyl-CoA + Acetyl-CoA <=> CoA + (6Z,9Z,12Z,15Z,18Z)-3-Oxotetracosapentaenoyl-CoA (R07953, EC 2.3.1.176). Catalysed by sterol carrier protein 2: ScpX.

Fatty acid biosynthesis, initiation (module M00082, complete in this genome)
1. Acetyl-CoA => Malonyl-CoA. ATP + Acetyl-CoA + HCO3- <=> ADP + Orthophosphate + Malonyl-CoA (R00742, EC 6.4.1.2). Catalysed by acetyl-CoA carboxylase / biotin carboxylase 1: ACC (113213728).
2. Malonyl-CoA => Malonyl-[acyl-carrier protein]. Malonyl-CoA + Acyl-carrier protein <=> CoA + Malonyl-[acyl-carrier protein] (R01626, EC 2.3.1.39, 2.3.1.85). Catalysed by [acyl-carrier-protein] S-malonyltransferase: beg (113218003); fatty acid synthase, animal type: 113202264, 113202279, 113207792, 113208063, 113210546, 113210547, 113210548, 113210549, 113210550, 113213144, 113213186, 113214773, 113217410, 127751615.
3. From the substrate of step 1: Acetyl-CoA => Acetyl-[acyl-carrier protein]. Acetyl-CoA + Acyl-carrier protein <=> CoA + Acetyl-[acyl-carrier protein] (R01624, EC 2.3.1.85). Catalysed by fatty acid synthase, animal type: 113202264, 113202279, 113207792, 113208063, 113210546, 113210547, 113210548, 113210549, 113210550, 113213144, 113213186, 113214773, 113217410, 127751615.
4. Acetyl-[acyl-carrier protein] + Malonyl-[acyl-carrier protein] => Acetoacetyl-[acp]. Reaction R04355 (113202264, 113202279, 113207792, 113208063, 113210546, 113210547, 113210548, 113210549, 113210550, 113213144, 113213186, 113214773, 113217410, 127751615, 113210256), as in step 1 of module M00083.

Further reactions
Hexadecanoic acid => Palmitoyl-CoA. ATP + Hexadecanoic acid + CoA <=> AMP + Palmitoyl-CoA + Diphosphate (R01280, EC 6.2.1.3). Catalysed by long-chain-fatty-acid---CoA ligase: 113207358, Acsl (113214927).
Hexadecanoyl-[acp] => Hexadecanoic acid. Hexadecanoyl-[acp] + H2O <=> Acyl-carrier protein + Hexadecanoic acid (R01706, EC 2.3.1.85). Catalysed by fatty acid synthase, animal type: 113202264, 113202279, 113207792, 113208063, 113210546, 113210547, 113210548, 113210549, 113210550, 113213144, 113213186, 113214773, 113217410, 127751615.
Hexadecanoyl-[acp] => 3-Oxostearoyl-[acp]. Hexadecanoyl-[acp] + Malonyl-[acyl-carrier protein] <=> 3-Oxostearoyl-[acp] + Acyl-carrier protein + CO2 (R07762, EC 2.3.1.179, 2.3.1.199). Catalysed by 3-oxoacyl-[acyl-carrier-protein] synthase II: 113210256; elongation of very long chain fatty acids protein 6: Baldspot (113203979).
Palmitoyl-CoA => Hexadecanoic acid. Palmitoyl-CoA + H2O <=> CoA + Hexadecanoic acid (R01274, EC 3.1.2.22). Catalysed by palmitoyl-protein thioesterase: 113212518.
Palmitoyl-CoA => 3-Oxostearoyl-CoA. Malonyl-CoA + Palmitoyl-CoA <=> 3-Oxostearoyl-CoA + CoA + CO2 (R07758, EC 2.3.1.199). Catalysed by elongation of very long chain fatty acids protein 6: Baldspot.
3-Oxostearoyl-CoA => 3-Hydroxyoctadecanoyl-CoA. 3-Oxostearoyl-CoA + NADPH + H+ <=> 3-Hydroxyoctadecanoyl-CoA + NADP+ (R07759, EC 1.1.1.330). Catalysed by 17beta-estradiol 17-dehydrogenase / very-long-chain 3-oxoacyl-CoA reductase: spidey (113204642).
3-Hydroxyoctadecanoyl-CoA => (2E)-Octadecenoyl-CoA. 3-Hydroxyoctadecanoyl-CoA <=> (2E)-Octadecenoyl-CoA + H2O (R07760, EC 4.2.1.134). Catalysed by very-long-chain (3R)-3-hydroxyacyl-CoA dehydratase: Hacd2 (113201719).
(2E)-Octadecenoyl-CoA => Stearoyl-CoA. (2E)-Octadecenoyl-CoA + NADPH + H+ <=> Stearoyl-CoA + NADP+ (R07761, EC 1.3.1.93). Catalysed by very-long-chain enoyl-CoA reductase: Sc2 (113210083).
L-Palmitoylcarnitine => Palmitoyl-CoA. Palmitoyl-CoA + L-Carnitine <=> CoA + L-Palmitoylcarnitine (R01923, EC 2.3.1.21). Catalysed by carnitine O-palmitoyltransferase 1, liver isoform: whd (113203404); carnitine O-palmitoyltransferase 2: CPT2 (113207810).
Malonate => Malonyl-CoA. ATP + Malonate + CoA <=> AMP + Diphosphate + Malonyl-CoA (R12300, EC 6.2.1.76, 6.2.1.-). Catalysed by malonyl-CoA/methylmalonyl-CoA synthetase: 113202116.

Other genes on the map
113209646: elongation of very long chain fatty acids protein 1 [K10247; EC 2.3.1.199]
113208305: elongation of very long chain fatty acids protein 4 [K10249; EC 2.3.1.199]
113207067: elongation of very long chain fatty acids protein AAEL008004-like isoform X2 [K10250; EC 2.3.1.199]
113210604: 17beta-estradiol 17-dehydrogenase / 3alpha(17beta)-hydroxysteroid dehydrogenase (NAD+) / 3-oxoacyl-[acyl-carrier protein] reductase alpha subunit [K13370; EC 1.1.1.62, 1.1.1.239]

Modules complete in this genome
beta-Oxidation, acyl-CoA synthesis (M00086)
Fatty acid elongation in endoplasmic reticulum (M00415)
Fatty acid biosynthesis, initiation (M00082)
Fatty acid biosynthesis, elongation (M00083)
Fatty acid elongation in mitochondria (M00085)
beta-Oxidation (M00087)
beta-Oxidation, peroxisome, VLCFA (M00861)
